One subsystem of Model Exported from COBRA Toolbox (emilpaulitz/PCM), a genome-scale metabolic model of Arabidopsis thaliana: 22 reactions and 36 genes.

- NADP+ + L-Proline ⇌ NADPH + 2 H+, proton + (S)-1-pyrroline-5-carboxylate in the chloroplast. L-proline:NADP+ 5-oxidoreductase (EC 1.5.1.2), no gene assigned.
- N-(L-Arginino)succinate ⇌ L-Arginine + 2 H+, proton + Fumarate in the chloroplast. 2-(Nomega-L-arginino)succinate arginine-lyase (fumarate-forming) (EC 4.3.2.1), no gene assigned.
- H2O, water + L-Arginine ⇌ L-Ornithine + Urea in the chloroplast. L-arginine amidinohydrolase (EC 3.5.3.1), encoded by ARGAH2 [At4g08870]. Imported from aragem model, gpr from Uniprot
- L-Ornithine + Carbamoyl phosphate ⇌ Orthophosphate + L-Citrulline in the chloroplast. Carbamoyl-phosphate:L-ornithine carbamoyltransferase (EC 2.1.3.3), encoded by LOC103699579.
- Adenosine 5-triphosphate + Aspartate + L-Citrulline → Diphosphate, Pyrophosphate + Adenosine 5-monophosphate + N-(L-Arginino)succinate in the chloroplast. L-Citrulline:L-aspartate ligase (AMP-forming) (EC 6.3.4.5), encoded by LOC103702929.
- alpha-Ketoglutarate, 2-Oxoglutarate + L-Ornithine + H+, proton ⇌ Glutamate + L-glutamic in the chloroplast. L-ornithine:2-oxo-acid aminotransferase (EC 2.6.1.13), encoded by GRMZM2G119583_T02.CDS or GRMZM2G119583_T01.CDS or GRMZM2G005973_T01.CDS. Evidence and GPR from Uniprot or BRENDA
- alpha-Ketoglutarate, 2-Oxoglutarate + L-Alanine ⇌ Pyruvate + Glutamate in the chloroplast. L-alanine:2-oxoglutarate aminotransferase (EC 2.6.1.2), encoded by lcl_NC_052395.1_prot_XP_026660476.2_2161 or lcl_NC_052395.1_prot_XP_038982024.1_2162 or lcl_NC_052397.1_prot_XP_008783332.2_571 or lcl_NC_052406.1_prot_XP_026663405.2_857.
- alpha-Ketoglutarate, 2-Oxoglutarate + Aspartate ⇌ Glutamate + Oxaloacetate in the chloroplast. L-Aspartate:2-oxoglutarate aminotransferase (EC 2.6.1.1), encoded by LOC103703656 or LOC120112852 or lcl_NC_052392.1_prot_XP_008784801.2_1236.
- Glutamate + H+, proton + N-Acetylornithine → L-Ornithine + N-Acetyl-L-glutamate in the chloroplast. N2-Acetyl-L-ornithine:L-glutamate N-acetyltransferase (EC 2.3.1.35), encoded by LOC103720013.
- Adenosine 5-triphosphate + H+, proton + N-Acetyl-L-glutamate ⇌ Adenosine 5-diphosphate + N-Acetyl-L-glutamate 5-phosphate in the chloroplast. ATP:N-acetyl-L-glutamate 5-phosphotransferase (EC 2.7.2.8), encoded by LOC103703976 or LOC103708398.
- NADP+ + Orthophosphate + H+, proton + N-Acetyl-L-glutamate 5-semialdehyde ⇌ NADPH + N-Acetyl-L-glutamate 5-phosphate in the chloroplast. N-acetyl-L-glutamate-5-semialdehyde:NADP+ 5-oxidoreductase (phosphrylating) (EC 1.2.1.38), no gene assigned.
- [FA0705] CoA 2:0 [Acetyl coenzyme A] + Glutamate + H+, proton ⇌ CoA + N-Acetyl-L-glutamate in the chloroplast. acetyl-CoA:L-glutamate N-acetyltransferase (EC 2.3.1.1), encoded by AT2G37500 [At2g37500] or NAGS2 [At4g37670] or NAGS1 [At2g22910].
- alpha-Ketoglutarate, 2-Oxoglutarate + H+, proton + N-Acetylornithine ⇌ Glutamate + N-Acetyl-L-glutamate 5-semialdehyde in the chloroplast. N2-Acetyl-L-ornithine:2-oxoglutarate aminotransferase (EC 2.6.1.11), encoded by LOC103706700.
- H2O, water + NADP+ + Glutamate ⇌ NADPH + Ammonia + alpha-Ketoglutarate, 2-Oxoglutarate + H+, proton in the chloroplast. L-glutamate:NADP+ oxidoreductase (deaminating) (EC 1.4.1.13, 1.4.1.3, 1.4.1.4), encoded by P28998. Imported from aragem model, gpr from Uniprot
- H2O, water + NAD+ + Glutamate ⇌ NADH + Ammonia + alpha-Ketoglutarate, 2-Oxoglutarate + H+, proton in the chloroplast. L-glutamate:NAD+ oxidoreductase (deaminating) (EC 1.4.1.14, 1.4.1.2, 1.4.1.3), encoded by GLT1 [At5g53460]. Imported from aragem model, gpr from Uniprot
- L-glutamic ⇌ H2O, water + H+, proton + (S)-1-pyrroline-5-carboxylate in the chloroplast. (spontaneous), no gene assigned.
- H2O, water + Glutamine → Ammonia + Glutamate in the chloroplast. L-glutamine amidohydrolase (EC 1.4.7.1, 2.6.1.85, 6.3.4.2, 6.3.5.5), encoded by lcl_NC_052402.1_prot_XP_038987133.1_229 or lcl_NC_052404.1_prot_XP_008782023.1_353.
- H2O, water + 2 Adenosine 5-triphosphate + Glutamine + Bicarbonate → 2 Adenosine 5-diphosphate + Orthophosphate + Glutamate + 2 H+, proton + Carbamoyl phosphate in the chloroplast. CBP synthase (EC 6.3.5.5), encoded by (lcl_NC_052395.1_prot_XP_008775915.2_216 or lcl_NC_052402.1_prot_XP_008807006.2_359 or lcl_NC_052402.1_prot_XP_008807012.2_360 or lcl_NC_052402.1_prot_XP_008807031.2_361 or lcl_NC_052402.1_prot_XP_038987168.1_362 or lcl_NC_052402.1_prot_XP_038987169.1_363) and CARA [At3g27740].
- H2O, water + 2 Adenosine 5-triphosphate + CO2, carbon dioxide + Ammonia → 2 Adenosine 5-diphosphate + Orthophosphate + 3 H+, proton + Carbamoyl phosphate in the chloroplast. carbon-dioxide:ammonia ligase (ADP-forming,carbamate-phosphorylating) (EC 6.3.4.16), encoded by CARB [At1g29900]. Imported from aragem model, gpr from Uniprot
- H2O, water + Agmatine → Urea + Putrescine in the chloroplast. agmatine amidinohydrolase (EC 3.5.3.11), encoded by ARGAH2 [At4g08870]. Imported from aragem model, gpr from Uniprot
- H2O, water + N-Acetylornithine → Acetate + L-Ornithine + H+, proton in the chloroplast. N2-acetyl-L-ornithine amidohydrolase (EC 3.5.1.14, 3.5.1.16), encoded by Potri.001G143200 or Potri.003G091100. Evidence and GPR from Uniprot or BRENDA
- L-Arginine → CO2, carbon dioxide + Agmatine in the chloroplast. L-arginine carboxy-lyase (agmatine-forming) (EC 4.1.1.19), encoded by ADC2 [At4g34710] or ADC1 [At2g16500]. Imported from aragem model, gpr from Uniprot

Subsystem: Arginine and proline metabolism